One subsystem of Path2Models BMID000000142085, a genome-scale metabolic model of Salmonella enterica subsp. enterica serovar Heidelberg str. B182: 1 reaction and 1 gene.
The model assigns no subsystems; reactions are grouped by the KEGG pathway of their KEGG reaction, so a group may be only a fragment of its pathway. Arrows are two-way because the pipeline did not curate directions.

- linoleate + 1-acylglycerophosphocholine <-> a 1,2-diacyl-sn-glycero-3-phosphocholine + H2O in the intracellular. Phosphatidylcholine 2-acylhydrolase (EC 3.1.1.4), encoded by SU5_066.

Subsystem: Linoleic acid metabolism